# Efferocytosis - Tardiphaga sp. vice278
KEGG pathway tarc04148
Organism: Tardiphaga sp. vice278 (Prokaryotes > Bacteria > Alphaproteobacteria > Tardiphaga)
Derived from the reference map by orthology, which does not show that the pathway is active here.
Only part of this genome's gene assignments is listed here.
Class: Cellular Processes > Transport and catabolism

Genes:
* FNL53_04935: type III PLP-dependent enzyme [K01581; EC 4.1.1.17]
